Pathway: RNA polymerase - Staphylococcus aureus subsp. aureus USA300_FPR3757 (CA-MRSA)
KEGG pathway saa03020
Organism: Staphylococcus aureus subsp. aureus USA300_FPR3757 (CA-MRSA) (Prokaryotes > Bacteria > Bacilli > Staphylococcus)
The steps and any description are KEGG's general ones. This genome's genes are matched to them by orthology.
Class: Genetic Information Processing > Transcription

Genes
* rpoB (SAUSA300_0527): DNA-directed RNA polymerase, beta subunit [K03043; EC 2.7.7.6]
* rpoC (SAUSA300_0528): DNA-directed RNA polymerase, beta' subunit [K03046; EC 2.7.7.6]
* rpoA (SAUSA300_2178): DNA-directed RNA polymerase alpha subunit [K03040; EC 2.7.7.6]
* rpoZ (SAUSA300_1103): DNA-directed RNA polymerase, omega subunit [K03060; EC 2.7.7.6]
* rpoE (SAUSA300_2082): DNA-directed RNA polymerase, delta subunit [K03048]
